cyanophycin metabolism in Pseudomonas putida KT2440
Subsystem of Pseudomonas putida KT2440_GCF_000007565.2.seed (wupeng1998/PEAR), a genome-scale metabolic model of Pseudomonas putida KT2440. It holds 3 reactions and 1 gene.
The model file names no subsystems; reactions are grouped by the subsystem or pathway that their identifiers have in BiGG, VMH, KEGG or MetaCyc, so a group may be only a fragment of its pathway.

1. rxn46365_c0, EC 6.3.2.29
   ATP + L-Aspartate + [L-4-(L-arginin-2-N-yl)aspartate]3 <=> ADP + Phosphate + H+ + cyanophycin primer-L-aspartate  (cytosol)
   Genes: WP_003252632.1

2. rxn46344_c0, EC 6.3.2.30
   ATP + L-Arginine + cyanophycin primer-L-aspartate <=> ADP + Phosphate + [L-4-(L-arginin-2-N-yl)aspartic acid]n  (cytosol)
   Genes: WP_003252632.1

3. CphA (ambiguous), EC 6.3.2.29
   ATP + L-Aspartate + [L-4-(L-arginin-2-N-yl)aspartic acid]n <=> ADP + Phosphate + Cyanophycin-aspartate  (cytosol)
   Genes: WP_003252632.1